One subsystem of GCA_000156175.1 (dienerlab/2026_strain_course), a genome-scale metabolic model of an organism or community that the file does not name: 3 reactions and 1 gene.

1. 5,6-Dihydrouracil:NADP+ oxidoreductase, EC 1.3.1.2
   NADP + Hydrouracil <=> H+ + NADPH + Uracil  (cytosol)
   Genes: GG692710_1_1177

2. 5,6-Dihydrothymine:NADP+ oxidoreductase, EC 1.3.1.2
   NADP + Dihydrothymine <=> H+ + NADPH + Thymine  (cytosol)
   Genes: GG692710_1_1177

3. 5,6-dihydro-5-fluorouracil:NADP+ 5-oxidoreductase, EC 1.3.1.2
   H+ + NADPH + 5-FU <=> NADP + 5-Fluorodihydrouracil  (cytosol)
   Genes: GG692710_1_1177

Subsystem: thymine degradation